One subsystem of Gut microbiome atlas model msp_0195, a genome-scale metabolic model of Desulfovibrio piger (metagenomic species pangenome msp_0195): 7 reactions.
The model file names no subsystems; reactions are grouped by the subsystem or pathway that their identifiers have in BiGG, VMH, KEGG or MetaCyc, so a group may be only a fragment of its pathway.

1. beta-D-Galactosyl-1,4-beta-D-glucosylceramide galactohydrolase, EC 3.2.1.23
   H2O + LacCer => beta D-Galactose + Glucocerebroside  (cytosol)

2. UDPglucose:N-acylsphingosine D-glucosyltransferase, EC 2.4.1.80
   UDP-glucose + Ceramide <=> UDP + Glucocerebroside  (cytosol)

3. D-Glucosyl-N-acylsphingosine glucohydrolase, EC 3.2.1.45
   H2O + Glucocerebroside => D-Glucose + Ceramide  (cytosol)

4. Acylneuraminyl hydrolase, EC 3.2.1.18
   H2O + GM4 => Neu5Ac + Cerebroside  (cytosol)

5. Sulfatide sulfohydrolase, EC 3.1.6.1, 3.1.6.8
   H2O + Sulfatide => Sulfate + H+ + Cerebroside  (cytosol)

6. beta-D-Galactosyl-1,4-beta-D-glucosylceramide galactohydrolase, EC 3.2.1.23
   H2O + LacCer => Galactose + Glucocerebroside  (cytosol)

7. Digalactosylceramide galactohydrolase, EC 3.2.1.22
   H2O + Digalactosylceramide => Galactose + Cerebroside  (cytosol)

Subsystem: Sphingolipid metabolism